Nucleotide Salvage Pathway in Streptomyces coelicolor A3(2)
Subsystem of No description (dengxiao01/model_contorl), a genome-scale metabolic model of Streptomyces coelicolor A3(2). It holds 17 reactions and 15 genes.
The model file names no subsystems; reactions are grouped by the subsystem or pathway that their identifiers have in BiGG, VMH, KEGG or MetaCyc, so a group may be only a fragment of its pathway.

1. mnxr104885, EC 2.7.1.145, 2.7.1.21, 2.7.1.76
   H(+) + dTMP + ADP ⇌ ATP + thymidine  (generic compartment 1)
   Genes: tdk;SCO5845;SC9B10.12

2. mnxr133777, EC 2.4.2.1, 2.4.2.28
   alpha-D-ribose 1-phosphate + adenine ⇌ adenosine + phosphate  (generic compartment 1)
   Genes: SCO2081;SC4A10.14c

3. mnxr190575, EC 3.5.4.4
   inosine + NH4(+) ⇌ adenosine + H(+) + H2O  (generic compartment 1)
   Genes: add1;add5;SCO4901;2SCK8.27 or add2;SCO7268;SC5H1.24c or SCO2081;SC4A10.14c

4. mnxr145805, EC 3.6.1.-, 3.6.1.19, 3.6.1.66, 3.6.1.9
   diphosphate + dIMP + H(+) ⇌ dITP + H2O  (generic compartment 1)
   Genes: SCO2902;SCE19A.02c

5. mnxr152871, EC 3.5.4.2
   adenine + H(+) + H2O ⇌ NH4(+) + hypoxanthine  (generic compartment 1)
   Genes: SCO2546;SCC77.13c

6. mnxr132656, EC 2.4.2.1, 2.4.2.15, 2.4.2.28
   alpha-D-ribose 1-phosphate + hypoxanthine ⇌ inosine + phosphate  (generic compartment 1)
   Genes: SCO2081;SC4A10.14c

7. mnxr188119, EC 2.7.4.8
   GMP + ATP ⇌ GDP + ADP  (generic compartment 1)
   Genes: gmk;SCO1479;SC9C5.03c

8. mnxr188537, EC 2.3.1.193, 2.7.7.4, 3.1.3.2, 3.6.1.15, 3.6.1.3, 3.6.1.5, 3.6.4.13, 3.6.5.1, 3.6.5.2, 3.6.5.3, 3.6.5.4, 3.6.5.5, 3.6.5.6, 3.6.5.n1
   GDP + H(+) + phosphate ⇌ GTP + H2O  (generic compartment 1)
   Genes: lepA;SCO2562;SCC77.29c

9. mnxr188541, EC 3.6.1.-, 3.6.1.19, 3.6.1.66, 3.6.1.9
   XTP + H2O ⇌ XMP + diphosphate + H(+)  (generic compartment 1)
   Genes: SCO2902;SCE19A.02c

10. mnxr188549, EC 3.6.1.-, 3.6.1.19, 3.6.1.66, 3.6.1.8, 3.6.1.9
   IMP + diphosphate + H(+) ⇌ ITP + H2O  (generic compartment 1)
   Genes: SCO2902;SCE19A.02c

11. mnxr188974, EC 2.7.4.14, 2.7.4.22, 2.7.4.25, 2.7.4.4, 2.7.4.8
   UDP + ADP ⇌ UMP + ATP  (generic compartment 1)
   Genes: pyrH;SCO5626;SC2E1.43

12. mnxr188980, EC 2.4.2.10, 2.4.2.9
   5-phospho-alpha-D-ribose 1-diphosphate + uracil ⇌ UMP + diphosphate  (generic compartment 1)
   Genes: pyrR;SCO1488;SC9C5.12c or upp;SCO4041;2SCD60.07

13. mnxr190607, EC 2.4.2.7, 2.4.2.8
   5-phospho-alpha-D-ribose 1-diphosphate + adenine ⇌ diphosphate + AMP  (generic compartment 1)
   Genes: apt;SCO1514;SCL2.04c

14. mnxr190870, EC 2.7.4.14, 2.7.4.25
   CDP + ADP ⇌ CMP + ATP  (generic compartment 1)
   Genes: cmk;SCO1760;2SCI34.13c

15. mnxr95450, EC 2.7.4.10, 2.7.4.3, 2.7.4.4, 2.7.4.8
   ATP + AMP ⇌ 2 ADP  (generic compartment 1)
   Genes: adk;SCO4723;SC6G4.01;SCD31.48

16. mnxr97053, EC 2.7.4.13, 2.7.4.14, 2.7.4.25
   dCMP + ATP ⇌ ADP + dCDP  (generic compartment 1)
   Genes: cmk;SCO1760;2SCI34.13c

17. mnxr97822, EC 3.6.1.-, 3.6.1.19, 3.6.1.23, 3.6.1.8, 3.6.1.9
   diphosphate + H(+) + dUMP ⇌ dUTP + H2O  (generic compartment 1)
   Genes: dut;SCO5868;SC2E9.09

Genes: tdk;SCO5845;SC9B10.12, SCO2081;SC4A10.14c, SCO2902;SCE19A.02c, SCO2546;SCC77.13c, gmk;SCO1479;SC9C5.03c, lepA;SCO2562;SCC77.29c, pyrH;SCO5626;SC2E1.43, pyrR;SCO1488;SC9C5.12c, upp;SCO4041;2SCD60.07, add1;add5;SCO4901;2SCK8.27, add2;SCO7268;SC5H1.24c, apt;SCO1514;SCL2.04c, cmk;SCO1760;2SCI34.13c, adk;SCO4723;SC6G4.01;SCD31.48, dut;SCO5868;SC2E9.09